Glyoxylate and dicarboxylate metabolism in an organism or community that the file does not name
Subsystem of CBE_2026 (Harry-Pollitt/cbe_draft_gem), a genome-scale metabolic model of an organism or community that the file does not name. It holds 7 reactions and 9 genes.
The model file names no subsystems; reactions are grouped by the subsystem or pathway that their identifiers have in BiGG, VMH, KEGG or MetaCyc, so a group may be only a fragment of its pathway.

1. 2-dehydro-3-deoxy-phosphogluconate aldolase (DDPGA), EC 4.1.3.42, 4.1.3.17, 4.1.3.16
   4 Hydroxy 2 oxoglutarate ⇌ Glyoxylate + Pyruvate  (cytosol)
   Genes: LKBDOH_04109

2. Glyoxylate oxidase (GLXO1)
   Glyoxylate + H2O + NAD+ → 2 H+ + NADH + Oxalate  (cytosol)
   Genes: LKBDOH_00920 or LKBDOH_01577 or LKBDOH_03165

3. Serine-glyoxilate aminotransferase (SPT_syn), EC 2.6.1.45
   Glyoxylate + L-Serine ⇌ Glycine + Hydroxypyruvate  (cytosol)

4. Glycine oxidase (GLYO1), EC 1.4.3.3, 1.4.3.2, 1.4.3.19
   Glycine + H2O + O2 → Glyoxylate + Hydrogen peroxide + Ammonium  (cytosol)
   Genes: LKBDOH_02536 or LKBDOH_02816

5. Glycolate oxidase (GLYCTO1), EC 1.1.3.15
   Glycolate + O2 → Glyoxylate + Hydrogen peroxide  (cytosol)
   Genes: LKBDOH_00145 or LKBDOH_00146

6. (3R)-3-Hydroxybutanoyl-CoA hydro-lyase (HBCHLR), EC 4.2.1.55
   (R)-3-Hydroxybutyryl-CoA ⇌ Crotonoyl-CoA + H2O  (cytosol)
   Genes: LKBDOH_03396

7. Tartronate semialdehyde reductase (NADP) (TRSARyr), EC 1.1.1.60
   2-Hydroxy-3-oxopropanoate + H+ + NADPH → (R)-Glycerate + NADP+  (cytosol)

Genes: LKBDOH_04109, LKBDOH_00920, LKBDOH_01577, LKBDOH_03165, LKBDOH_00145, LKBDOH_00146, LKBDOH_02536, LKBDOH_02816, LKBDOH_03396